Pinene, camphor and geraniol degradation - Klebsiella pneumoniae 34618
KEGG pathway kpnu00907
Organism: Klebsiella pneumoniae 34618 (Prokaryotes > Bacteria > Enterobacteria > Klebsiella)
Genes are placed on KEGG's reference pathway by orthology. The organism may not use every step.
Class: Metabolism > Metabolism of terpenoids and polyketides

Reactions
Geraniol => Geranial. Geraniol + NADP+ <=> Geranial + NADPH + H+ (R03581, EC 1.1.1.183). Catalysed by alcohol/geraniol dehydrogenase (NADP+): LI86_23675.
7-Methyl-3-oxo-6-octenoyl-CoA => 5-Methylhex-4-enoyl-CoA. 7-Methyl-3-oxo-6-octenoyl-CoA + CoA <=> 5-Methylhex-4-enoyl-CoA + Acetyl-CoA (R08091, EC 2.3.1.16). Catalysed by acetyl-CoA acyltransferase: fadA (LI86_25565), fadI (LI86_07445).
(2E)-5-Methylhexa-2,4-dienoyl-CoA => 3-Hydroxy-5-methylhex-4-enoyl-CoA. (2E)-5-Methylhexa-2,4-dienoyl-CoA + H2O <=> 3-Hydroxy-5-methylhex-4-enoyl-CoA (R08093, EC 4.2.1.17). Catalysed by enoyl-CoA hydratase: LI86_14255; 3-hydroxyacyl-CoA dehydrogenase / enoyl-CoA hydratase / 3-hydroxybutyryl-CoA epimerase: fadJ (LI86_07450); 3-hydroxyacyl-CoA dehydrogenase / enoyl-CoA hydratase / 3-hydroxybutyryl-CoA epimerase / enoyl-CoA isomerase: fadB (LI86_25560).
3-Hydroxy-5-methylhex-4-enoyl-CoA => 5-Methyl-3-oxo-4-hexenoyl-CoA. 3-Hydroxy-5-methylhex-4-enoyl-CoA + NAD+ <=> 5-Methyl-3-oxo-4-hexenoyl-CoA + NADH + H+ (R08094, EC 1.1.1.35). Catalysed by 3-hydroxyacyl-CoA dehydrogenase / enoyl-CoA hydratase / 3-hydroxybutyryl-CoA epimerase: fadJ; 3-hydroxyacyl-CoA dehydrogenase / enoyl-CoA hydratase / 3-hydroxybutyryl-CoA epimerase / enoyl-CoA isomerase: fadB.
5-Methyl-3-oxo-4-hexenoyl-CoA => 3-Methylcrotonyl-CoA. 5-Methyl-3-oxo-4-hexenoyl-CoA + CoA <=> 3-Methylcrotonyl-CoA + Acetyl-CoA (R08095, EC 2.3.1.16). Catalysed by acetyl-CoA acyltransferase: fadA, fadI.
cis-2-Methyl-5-isopropylhexa-2,5-dienoyl-CoA => 3-Hydroxy-2,6-dimethyl-5-methylene-heptanoyl-CoA. cis-2-Methyl-5-isopropylhexa-2,5-dienoyl-CoA + H2O <=> 3-Hydroxy-2,6-dimethyl-5-methylene-heptanoyl-CoA (R06411, EC 4.2.1.17). Catalysed by enoyl-CoA hydratase: LI86_14255; 3-hydroxyacyl-CoA dehydrogenase / enoyl-CoA hydratase / 3-hydroxybutyryl-CoA epimerase: fadJ; 3-hydroxyacyl-CoA dehydrogenase / enoyl-CoA hydratase / 3-hydroxybutyryl-CoA epimerase / enoyl-CoA isomerase: fadB.
trans-2-Methyl-5-isopropylhexa-2,5-dienoyl-CoA => 3-Hydroxy-2,6-dimethyl-5-methylene-heptanoyl-CoA. trans-2-Methyl-5-isopropylhexa-2,5-dienoyl-CoA + H2O <=> 3-Hydroxy-2,6-dimethyl-5-methylene-heptanoyl-CoA (R06412, EC 4.2.1.17). Catalysed by enoyl-CoA hydratase: LI86_14255; 3-hydroxyacyl-CoA dehydrogenase / enoyl-CoA hydratase / 3-hydroxybutyryl-CoA epimerase: fadJ; 3-hydroxyacyl-CoA dehydrogenase / enoyl-CoA hydratase / 3-hydroxybutyryl-CoA epimerase / enoyl-CoA isomerase: fadB.
Nerol => cis-Citral. Nerol + NADP+ <=> cis-Citral + NADPH + H+ (R08083, EC 1.1.1.183). Catalysed by alcohol/geraniol dehydrogenase (NADP+): LI86_23675.

Compounds on the reference map, across all species
Acetyl-CoA; 2-Methylpropanoyl-CoA; (+)-Camphor; (-)-Camphor; 3-(4-Methylpent-3-en-1-yl)pent-2-enedioyl-CoA; Geranial; Geraniol; Geranoyl-CoA; alpha-Pinene-oxide; 5-Oxo-1,2-campholide; (+)-Bornane-2,5-dione; 3-Methylcrotonyl-CoA; (+)-exo-5-Hydroxycamphor; (Z)-2-Methyl-5-isopropylhexa-2,5-dienal; 3-Hydroxy-3-(4-methylpent-3-en-1-yl)glutaryl-CoA; [(1R)-2,2,3-Trimethyl-5-oxocyclopent-3-enyl]acetyl-CoA; cis-Citral; (R)-(+)-Citronellal; beta-Citronellol; Nerol; alpha-Pinene; Pinocarvone; (S)-(-)-Citronellal; (-)-Citronellol; Myrtenol; Myrtenal; Myrtenic acid; Pinocarveol; trans-2-Methyl-5-isopropylhexa-2,5-dienal; trans-2-Methyl-5-isopropylhexa-2,5-dienoic acid; cis-2-Methyl-5-isopropylhexa-2,5-dienoic acid; trans-2-Methyl-5-isopropylhexa-2,5-dienoyl-CoA; cis-2-Methyl-5-isopropylhexa-2,5-dienoyl-CoA; 3-Hydroxy-2,6-dimethyl-5-methylene-heptanoyl-CoA; 2,6-Dimethyl-5-methylene-3-oxo-heptanoyl-CoA; 3-Isopropylbut-3-enoyl-CoA; 3-Isopropyl-3-butenoic acid; Geranic acid; Citronellate; Citronellyl-CoA; trans-Geranyl-CoA; 7-Methyl-3-oxo-6-octenoyl-CoA; (2E)-5-Methylhexa-2,4-dienoyl-CoA; 3-Hydroxy-5-methylhex-4-enoyl-CoA; 5-Methylhex-4-enoyl-CoA; 5-Methyl-3-oxo-4-hexenoyl-CoA; [(1R)-2,2,3-Trimethyl-5-oxocyclopent-3-enyl]acetate; Bornane-2,6-dione; [(2R)-3,3,4-Trimethyl-6-oxo-3,6-dihydro-1H-pyran-2-yl]acetyl-CoA; (+)-6-exo-Hydroxycamphor; (+)-6-endo-Hydroxycamphor; [(1S)-4-Hydroxy-2,2,3-trimethylcyclopent-3-enyl]acetate; (-)-Bornane-2,5-dione; (-)-5-Oxo-1,2-campholide; (-)-3-exo-Hydroxycamphor

Related pathways
Valine, leucine and isoleucine degradation
